AGORA2 Mycobacterium abscessus 5S 0304: Drug metabolism
Organism: Mycobacterium abscessus 5S 0304
4 reactions and 3 genes.
Reactions are grouped by the subsystem they have in other AGORA2 strains.

reaction | equation | compartment | EC | gene rule | PMID
AC5ASAc: 5-aminosalicylic acid acetylation | 5-Aminosalicylic Acid (Mesalamine) + Acetyl-CoA => N-Acetyl-5-Aminosalicylic Acid + CoA | cytoplasm | - | 1001728.3.4206_47.peg | -
ALKP_R788e: Glycerone Phosphate Phosphohydrolase (Fostamatinib) | O2 [extracellular] + R788 (Fostamatinib) [extracellular] => CO2 [extracellular] + H+ [cytoplasm] + phosphate [cytoplasm] + R406 [extracellular] | several | - | 1001728.3.4300.peg | -
DFDCYTDD: Cytidine Deaminase (Gemcitabine) | Gemcitabine + H2O + H+ => 2,2-Difluorodeoxyuridine + Ammonium | cytoplasm | - | 1001728.3.2932.peg | -
ISNZDAc: 5-aminosalicylic acid acetylation | Acetyl-CoA + Isoniazid <=> N-Acetylisoniazid + CoA | cytoplasm | - | 1001728.3.4206_47.peg | -